De Novo Triacylglycerol Biosynthesis TG(20:3(8Z,11Z,14Z)/20:2(11Z,14Z)/18:4(6Z,9Z,12Z,15Z)) (SMP0035099, PW036001)

Organism: Homo sapiens
Category: Metabolite Pathway / Metabolic

Description
A triglyceride (TG, triacylglycerol, TAG, or triacylglyceride) is an ester derived from glycerol and three fatty acids. Triglycerides are the main constituents of body fat in humans and other animals, as well as vegetable fat. They are also present in the blood to enable the bidirectional transference of adipose fat and blood glucose from the liver, and are a major component of human skin oils. (Wikipedia) De novo biosynthesis of triglycerides is also known as the phosphatidic acid pathway, and it is mainly associated with the liver and adipose tissue. All membrane-localized enzymes are coloured dark green in the image. First, dihydroxyacetone phosphate (or glycerone phosphate) from glycolysis is used by the cytosolic enzyme glycerol-3-phosphate dehydrogenase [NAD(+)] to synthesize sn-glycerol 3-phosphate. Second, the mitochondrial outer membrane enzyme glycerol-3-phosphate acyltransferase esterifies an acyl-group to the sn-1 position of sn-glycerol 3-phosphate to form 1-acyl-sn-glycerol 3-phosphate (lysophosphatidic acid or LPA). The next three steps are localized to the endoplasmic reticulum membrane. The enzyme 1-acyl-sn-glycerol-3-phosphate acyltransferase converts LPA into phosphatidic acid (1,2-diacyl-sn-glycerol 3-phosphate) by esterifying an acyl-group to the sn-2 position of the glycerol backbone. Next, magnesium-dependent phosphatidate phosphatase catalyzes the conversion of phosphatidic acid into diacylglycerol. Last, the enzyme diacylglycerol O-acyltransferase synthesizes triacylglycerol from diacylglycerol and a fatty acyl-CoA.

Proteins
Glycerol-3-phosphate acyltransferase 1, mitochondrial (GPAM, Q9HCL2); Glycerol-3-phosphate dehydrogenase [NAD(+)], cytoplasmic (GPD1, P21695); 1-acyl-sn-glycerol-3-phosphate acyltransferase alpha (AGPAT1, Q99943); Diacylglycerol O-acyltransferase 1 (DGAT1, O75907); Phosphatidate phosphatase LPIN1 (LPIN1, Q14693)

Metabolites
Coenzyme A; DG(20:3(8Z,11Z,14Z)/20:2(11Z,14Z)/0:0); Dihomo-gamma-Linolenoyl-CoA; Dihydroxyacetone phosphate; Eicosadienoyl-CoA; Glycerol 3-phosphate; Hydrogen Ion; LPA(20:3(8Z,11Z,14Z)/0:0); NAD; NADH; PA(20:3(8Z,11Z,14Z)/20:2(11Z,14Z)); Phosphate; Stearidonoyl-CoA; TG(20:3(8Z,11Z,14Z)/20:2(11Z,14Z)/18:4(6Z,9Z,12Z,15Z)); Water

Steps
1. NADH + Dihydroxyacetone phosphate + Hydrogen Ion => NAD + Glycerol 3-phosphate; catalysed by Glycerol-3-phosphate dehydrogenase [NAD(+)], cytoplasmic (GPD1)
2. Dihomo-gamma-Linolenoyl-CoA + Glycerol 3-phosphate => Coenzyme A + LPA(20:3(8Z,11Z,14Z)/0:0); catalysed by Glycerol-3-phosphate acyltransferase 1, mitochondrial (GPAM)
3. Eicosadienoyl-CoA + LPA(20:3(8Z,11Z,14Z)/0:0) => Coenzyme A + PA(20:3(8Z,11Z,14Z)/20:2(11Z,14Z)); catalysed by 1-acyl-sn-glycerol-3-phosphate acyltransferase alpha (AGPAT1)
4. Water + PA(20:3(8Z,11Z,14Z)/20:2(11Z,14Z)) => Phosphate + DG(20:3(8Z,11Z,14Z)/20:2(11Z,14Z)/0:0); catalysed by Phosphatidate phosphatase LPIN1 (LPIN1)
5. DG(20:3(8Z,11Z,14Z)/20:2(11Z,14Z)/0:0) + Stearidonoyl-CoA => Coenzyme A + TG(20:3(8Z,11Z,14Z)/20:2(11Z,14Z)/18:4(6Z,9Z,12Z,15Z)); catalysed by Diacylglycerol O-acyltransferase 1 (DGAT1)

Linked pathways
Glycolysis via Dihydroxyacetone phosphate

References
PMID 18238778, PMID 21873652, PMID 16214399, PMID 8944226, PMID 24549054, PMID 7772607, PMID 14702039, PMID 17974005